AGORA2 Staphylococcus epidermidis NIH05005: Unassigned
Organism: Staphylococcus epidermidis NIH05005
4 reactions and 7 genes.

reaction | equation | compartment | EC | gene rule | PMID
Oxaloacetate Decarboxylase | H+ + Oxaloacetate -> CO2 + Pyruvate | cytosol | 1.1.1.38, 1.1.1.40, 4.1.1.-, 4.1.1.3 | mvaD [WP_001832151.1] or HMPREF9974_RS11220 | -
ATP:(R)-Glycerate 3-Phosphotransferase Ec:2.7.1.31 | ATP + D-glycerate -> 3-Phospho-D-glycerate + ADP + H+ | cytosol | 2.7.1.31 | HMPREF9974_RS10615 or HMPREF9974_RS04350 or WP_002468850.1 or WP_002470186.1 | -
Isocitrate:NADP+ Oxidoreductase (Decarboxylating) Ec:1.1.1.42 | Isocitrate + NADP+ <-> oxalatosuccinate(3-) + H+ + NADPH | cytosol | 1.1.1.42 | HMPREF9974_RS08135 | -
Oxalosuccinate:NADP+ Oxidoreductase (Decarboxylating) Ec:1.1.1.42 | oxalatosuccinate(3-) + H+ -> 2-Oxoglutarate + CO2 | cytosol | 1.1.1.42 | HMPREF9974_RS08135 | -

Genes: mvaD, HMPREF9974_RS11220, HMPREF9974_RS08135, HMPREF9974_RS10615, HMPREF9974_RS04350, WP_002468850.1, WP_002470186.1